KBase model GCF_000055945.1: Glyoxylate and dicarboxylate metabolism
Organism: Lawsonia intracellularis PHE/MN1-00
4 reactions and 2 genes.
The model file names no subsystems; reactions are grouped by the subsystem or pathway that their identifiers have in BiGG, VMH, KEGG or MetaCyc, so a group may be only a fragment of its pathway.

1. (R,R)-tartrate hydro-lyase (oxaloacetate-forming) (rxn00245_c0), EC 4.2.1.32
   Tartrate => H2O + Oxaloacetate  (cytosol)
   Genes: LI_RS01625
   KEGG R00339

2. hydrogen-peroxide:hydrogen-peroxide oxidoreductase (rxn00006_c0), EC 1.11.1.21, 1.11.1.6
   2 H2O2 => 2 H2O + O2  (cytosol)
   Genes: LI_RS04600
   KEGG R00009

3. hydroxypyruvate carboxy-lyase (glycolaldehyde-forming) (rxn01014_c0), EC 4.1.1.40
   CO2 + Glycolaldehyde => H+ + Hydroxypyruvate  (cytosol)
   KEGG R01393

4. L-Glutamate:ferredoxin oxidoreductase (transaminating) (rxn12822_c0), EC 1.4.7.1
   2-Oxoglutarate + L-Glutamine + 2 H+ + 2 Reducedferredoxin => 2 L-Glutamate + 2 Oxidizedferredoxin  (cytosol)
   KEGG R00021